Cardiolipin Biosynthesis CL(a-13:0/i-18:0/i-17:0/i-14:0)[rac] (SMP0460628)

Organism: Homo sapiens
Category: Metabolite Pathway / Metabolic

Reactions among these elements
1. Dihydroxyacetone phosphate + NADH => Glycerol 3-phosphate + NAD; catalyst: Glycerol-3-phosphate dehydrogenase [NAD(+)], cytoplasmic (GPD1)
2. Anteisotridecanoyl-CoA + Glycerol 3-phosphate => Coenzyme A + LysoPA(a-13:0/0:0); catalyst: Glycerol-3-phosphate acyltransferase (GPAM)
3. LysoPA(a-13:0/0:0) + Isooctadecanoyl-CoA => PA(a-13:0/i-18:0) + Coenzyme A; catalyst: 1-Acyl-sn-glycerol-3-phosphate acyltransferase epsilon (AGPAT5)
4. Cytidine triphosphate + PA(a-13:0/i-18:0) => Pyrophosphate + CDP-DG(a-13:0/i-18:0); catalyst: Phosphatidate cytidylyltransferase 2 (CDS2)
5. CDP-DG(a-13:0/i-18:0) + Glycerol 3-phosphate => PGP(a-13:0/i-18:0) + Cytidine monophosphate; catalyst: CDP-diacylglycerol--glycerol-3-phosphate 3-phosphatidyltransferase, mitochondrial (PGS1)

Proteins
Glycerol-3-phosphate dehydrogenase [NAD(+)], cytoplasmic (GPD1, P21695); 1-Acyl-sn-glycerol-3-phosphate acyltransferase epsilon (AGPAT5, Q9NUQ2); Phosphatidate cytidylyltransferase 2 (CDS2, O95674); CDP-diacylglycerol--glycerol-3-phosphate 3-phosphatidyltransferase, mitochondrial (PGS1, Q32NB8); Phosphatidylglycerophosphatase and protein-tyrosine phosphatase 1 (PTPMT1, Q8WUK0); Cardiolipin synthase (CRLS1, Q9UJA2); Glycerol-3-phosphate acyltransferase

Genes in the diagram
GPAM

Metabolites
Anteisotridecanoyl-CoA; CDP-DG(a-13:0/i-18:0); CDP-DG(i-17:0/i-14:0); Coenzyme A; Cytidine monophosphate; Cytidine triphosphate; Dihydroxyacetone phosphate; Glycerol 3-phosphate; Hydrogen Ion; Isooctadecanoyl-CoA; LysoPA(a-13:0/0:0); NAD; NADH; PA(a-13:0/i-18:0); PG(16:0/16:0); PGP(a-13:0/i-18:0); Phosphate; Pyrophosphate; Water

Summary
Cardiolipin (CL) is an important component of the inner mitochondrial membrane where it constitutes about 20% of the total lipid composition. It is essential for the optimal function of numerous enzymes that are involved in mitochondrial energy metabolism (Wikipedia). Cardiolipin biosynthesis occurs mainly in the mitochondria, but there also exists an alternative synthesis route for CDP-diacylglycerol that takes place in the endoplasmic reticulum. This second route may supplement this pathway. All membrane-localized enzymes are coloured dark green in the image. First, dihydroxyacetone phosphate (or glycerone phosphate) from glycolysis is used by the cytosolic enzyme glycerol-3-phosphate dehydrogenase [NAD(+)] to synthesize sn-glycerol 3-phosphate. Second, the mitochondrial outer membrane enzyme glycerol-3-phosphate acyltransferase esterifies an acyl-group to the sn-1 position of sn-glycerol 3-phosphate to form 1-acyl-sn-glycerol 3-phosphate (lysophosphatidic acid or LPA). Third, the enzyme 1-acyl-sn-glycerol-3-phosphate acyltransferase converts LPA into phosphatidic acid (PA or 1,2-diacyl-sn-glycerol 3-phosphate) by esterifying an acyl-group to the sn-2 position of the glycerol backbone. PA is then transferred to the inner mitochondrial membrane to continue cardiolipin synthesis. Fourth, magnesium-dependent phosphatidate cytidylyltransferase catalyzes the conversion of PA into CDP-diacylglycerol. Fifth, CDP-diacylglycerol--glycerol-3-phosphate 3-phosphatidyltransferase synthesizes phosphatidylglycerophosphate (PGP). Sixth, phosphatidylglycerophosphatase and protein-tyrosine phosphatase dephosphorylates PGP to form phosphatidylglycerol (PG). Last, cardiolipin synthase catalyzes the synthesis of cardiolipin by transferring a phosphatidyl group from a second CDP-diacylglycerol to PG. It requires a divalent metal cation cofactor.

References
PMID 16678169, PMID 21173190, PMID 22409430, PMID 16460752, PMID 24549054, PMID 7772607, PMID 14702039, PMID 17974005